Methylobacillus_flagellatus_KT_SEED_model (yw595/SEED): KDO2-Lipid A biosynthesis
Organism: Methylobacillus flagellatus KT
13 reactions and 12 genes.

reaction | equation | compartment | EC | gene rule | PMID
(R)-3-Hydroxytetradecanoly-[acyl-carrier-protein]:UDP-N-acetyl- | UDP-N-acetylglucosamine + HMA => UDP-3-O-(beta-hydroxymyristoyl)-N-acetylglucosamine + ACP | cytosol | 2.3.1.129 | peg.1540 | -
UDP-3-O-acetylglucosamine deacetylase | H2O + UDP-3-O-(beta-hydroxymyristoyl)-N-acetylglucosamine <=> Acetate + UDP-3-O-(beta-hydroxymyristoyl)-D-glucosamine | cytosol | 3.5.1.- | peg.2281 | -
UDP-3-O-(3-hydroxymyristoyl)glucosamine acyltransferase | UDP-3-O-(beta-hydroxymyristoyl)-D-glucosamine + HMA => H+ + UDP-2,3-bis(3-hydroxytetradecanoyl)glucosamine + ACP | cytosol | 2.3.1.- | peg.1542 | -
UDP-2,3-bis(3-hydroxytetradecanoyl)glucosamine diphosphatase | H2O + UDP-2,3-bis(3-hydroxytetradecanoyl)glucosamine => UMP + Lipid X | cytosol | 3.6.1.- | peg.490 | -
UDP-2,3-bis(3-hydroxytetradecanoyl)-beta-D-glucosamine:2,3-bis-(3- | UDP-2,3-bis(3-hydroxytetradecanoyl)glucosamine + Lipid X <=> UDP + Lipid A disaccharide | cytosol | 2.4.1.182 | peg.1539 | -
ATP:2,3,2',3'-tetrakis(3-hydroxytetradecanoyl)-D-glucosaminyl-beta- | ATP + Lipid A disaccharide <=> ADP + Lipid IV(A) | cytosol | 2.7.1.130 | peg.2111 | -
3-deoxy-D-manno-octulosonic acid transferase | CMP-KDO + Lipid IV(A) <=> CMP + KDO-lipid IV(A) | cytosol | 2.-.-.- | peg.2563 | -
3-deoxy-D-manno-octulosonic acid transferase | CMP-KDO + KDO-lipid IV(A) <=> CMP + kdo2-lipid iva | cytosol | 2.-.-.- | peg.2563 | -
Endotoxin Synthesis (lauroyl transferase) | kdo2-lipid iva + Dodecanoyl-ACP => Lauroyl-KDO2-lipid IV(A) + ACP | cytosol | 2.3.1.- | peg.199 | -
2-Dehydro-3-deoxy-D-octonate-8-phosphate | H2O + Phosphoenolpyruvate + D-Arabinose5-phosphate => Phosphate + H+ + 3-Deoxy-D-manno-octulosonate8-phosphate | cytosol | 4.1.2.16 | peg.1938 | -
3-Deoxy-D-manno-octulosonate-8-phosphate 8-phosphohydrolase | H2O + 3-Deoxy-D-manno-octulosonate8-phosphate => Phosphate + H+ + KDO | cytosol | 3.1.3.45 | peg.143 | -
CTP:3-deoxy-D-manno-octulosonate cytidylyltransferase | CTP + KDO => PPi + CMP-KDO | cytosol | 2.7.7.38 | peg.2109 | -
D-Arabinose-5-phosphate ketol-isomerase | D-Arabinose5-phosphate <=> D-Ribulose5-phosphate | cytosol | 5.3.1.13 | peg.142 | -